Aminosugar metabolism in Bacteroides caccae CL03T12C61
Subsystem of AGORA2 Bacteroides caccae CL03T12C61, a genome-scale metabolic model of Bacteroides caccae CL03T12C61, version 2.01. It holds 25 reactions and 48 genes.

reaction | equation | compartment | EC | gene rule | PMID
ACGALK3: N-acetylgalactosamine kinase (6-phosphate) | N-acetyl-D-galactosamine + ATP → N-Acetyl-D-galactosamine 6-phosphate + ADP + H+ | cytosol | 2.7.1.157 | - | -
AGDC2: N-acetylgalactosamine-6-phosphate amidohydrolase | N-Acetyl-D-galactosamine 6-phosphate + H2O → Acetate + D-galactosamine-6-phosphate | cytosol | 3.5.1.25 | - | -
GALAM6PDA: Galactosamine-6-phosphate deaminase | D-galactosamine-6-phosphate + H2O → Ammonium + D-Tagatose 6-phosphate | cytosol | - | - | -
AHEXASE3: Hexosaminidase | N,N-diacetylchitobiose + H2O ⇌ 2 N-acetyl-D-glucosamine | cytosol | 3.2.1.52 | HMPREF1061_RS01445 or INE72_RS11350 [WP_005680274.1] or HMPREF1061_RS15415 or HMPREF1061_RS18075 or INE72_RS20810 [WP_005681594.1] or INE72_RS21935 [WP_005679546.1] or INE72_RS20165 [WP_005681493.1] or HMPREF1061_RS09075 or HMPREF1061_RS15395 or HMPREF1061_RS18355 or HMPREF1061_RS00110 or HMPREF1061_RS15400 or HMPREF1061_RS02820 or HMPREF1061_RS21635 | -
ACGAM2E: N-Acetylglucosamine 2-Epimerase | N-acetyl-D-glucosamine ⇌ N-acetyl-D-mannosamine | cytosol | 5.1.3.8 | INE72_RS14165 [WP_005680652.1] or HMPREF1061_RS15435 | -
ACNAMS: N-acetylneuraminate synthase | N-acetyl-D-mannosamine + H2O + Phosphoenolpyruvate → N-acetylneuraminate + phosphate | cytosol | 2.5.1.56, 4.1.3.19 | HMPREF1061_RS14595 or metK [WP_005676825.1] | -
ACNML: N-Acetylneuraminate lyase | N-acetylneuraminate → N-acetyl-D-mannosamine + Pyruvate | cytosol | 4.1.3.3 | (HMPREF1061_RS15440 or HMPREF1061_RS09920 or INE72_RS19930 [WP_005681448.1] or INE72_RS14160 [WP_005680650.1]) or (INE72_RS19930 [WP_005681448.1] or HMPREF1061_RS09920 or INE72_RS14160 [WP_005680650.1] or HMPREF1061_RS15440) | -
AMANK: N-Acetyl-D-Mannosamine Kinase | N-acetyl-D-mannosamine + ATP → N-acetyl-D-mannosamine 6-phosphate(2-) + ADP + H+ | cytosol | 2.7.1.60 | - | -
ACNAM9PL: N-Acetylneuraminate 9-Phosphate Pyruvate-Lyase (Pyruvate-Phosphorylating) | N-acetyl-D-mannosamine 6-phosphate(2-) + H2O + Phosphoenolpyruvate → N-Acetylneuraminate 9-phosphate + phosphate | cytosol | 2.5.1.57 | metK [WP_005676825.1] | -
AMANAPEr: N-acetylmannosamine 6-phosphate epimerase | N-acetyl-D-mannosamine 6-phosphate(2-) ⇌ N-acetyl-D-glucosamine 6-phosphate(2-) | cytosol | 5.1.3.9 | - | -
AGDC: N-Acetylglucosamine-6-Phosphate Deacetylase | N-acetyl-D-glucosamine 6-phosphate(2-) + H2O → Acetate + D-Glucosamine 6-phosphate | cytosol | 3.5.1.25 | nagA [WP_005676127.1] or HMPREF1061_RS13865 or nagA [WP_005676125.1] or HMPREF1061_RS13860 | -
G6PDA: Glucosamine-6-Phosphate Deaminase | D-Glucosamine 6-phosphate + H2O → D-Fructose 6-phosphate + Ammonium | cytosol | 3.5.99.6 | INE72_RS13425 [WP_005677806.1] or HMPREF1061_RS20675 or HMPREF1061_RS16120 or nagB [WP_005679915.1] | -
GF6PTA: Glutamine-Fructose-6-Phosphate Transaminase | D-Fructose 6-phosphate + L-glutamine → D-Glucosamine 6-phosphate + L-glutamate | cytosol | 2.6.1.16 | - | -
UAG2EMA: UDP-N-acetyl-D-glucosamine 2-epimerase (Hydrolysis) | H2O + UDP-N-acetyl-alpha-D-glucosamine(2-) ⇌ N-acetyl-D-mannosamine + H+ + UDP | cytosol | 3.2.1.183, 5.1.3.14, 5.1.3.7 | wecB [WP_005682683.1] or wecB [WP_005680684.1] or HMPREF1061_RS02200 or HMPREF1061_RS15185 | -
CMPSAS: CMP Sialic Acid Synthase | N-acetylneuraminate + CTP → CMP-N-acetyl-beta-neuraminate(2-) + Diphosphate | cytosol | 2.7.7.43 | HMPREF1061_RS15410 or HMPREF1061_RS14600 | -
ACGAMH: N-Acetyl-D-glucosamine amidohydrolase | N-acetyl-D-glucosamine + H2O → Acetate + D-Glucosamine | cytosol | - | HMPREF1061_RS20470 | -
HEX10: Hexokinase (D-Glucosamine:ATP) | ATP + D-Glucosamine → ADP + D-Glucosamine 6-phosphate + H+ | cytosol | 2.7.1.1, 2.7.1.8 | - | -
ACGAMK: N-Acetylglucosamine Kinase | N-acetyl-D-glucosamine + ATP → N-acetyl-D-glucosamine 6-phosphate(2-) + ADP + H+ | cytosol | 2.7.1.59 | - | -
G4E: UDPglucosamine 4-epimerase | UDP-glucosamine ⇌ UDP-galactosamine | cytosol | - | galE [WP_005676207.1] or HMPREF1061_RS14490 or HMPREF1061_RS02115 or INE72_RS19455 [WP_005678117.1] or HMPREF1061_RS14555 | -
UAGDP: UDP-N-Acetylglucosamine Diphosphorylase | N-Acetyl-D-glucosamine 1-phosphate + H+ + UTP → Diphosphate + UDP-N-acetyl-alpha-D-glucosamine(2-) | cytosol | 2.7.7.23 | 997873.3.2289_5_4.peg | -
UAG2E: UDP-N-acetylglucosamine 2-epimerase | UDP-N-acetyl-alpha-D-glucosamine(2-) ⇌ UDP-N-acetyl-D-mannosamine | cytosol | 5.1.3.14 | wecB [WP_005682683.1] or HMPREF1061_RS02200 or wecB [WP_005680684.1] or HMPREF1061_RS15185 | -
UAG4E: UDP-N-Acetylglucosamine 4-Epimerase | UDP-N-acetyl-alpha-D-glucosamine(2-) ⇌ UDP-N-acetyl-D-galactosamine(2-) | cytosol | 5.1.3.7 | galE [WP_005676207.1] or INE72_RS19455 [WP_005678117.1] or HMPREF1061_RS14555 or HMPREF1061_RS14490 or HMPREF1061_RS02115 | -
UAGAAT: UDP-N-acetylglucosamine acyltransferase | (R)-3-Hydroxytetradecanoyl-[acyl-carrier protein] + UDP-N-acetyl-alpha-D-glucosamine(2-) ⇌ acyl carrier protein + UDP-3-O-(3-hydroxytetradecanoyl)-N-acetylglucosamine | cytosol | 2.3.1.129 | lpxA [WP_005677292.1] or HMPREF1061_RS03765 or HMPREF1061_RS20475 or lpxA [WP_005676951.1] | -
UAGCVT_r: UDP-N-acetylglucosamine 1-carboxyvinyltransferase (EC 2.5.1.7) | Phosphoenolpyruvate + UDP-N-acetyl-alpha-D-glucosamine(2-) ⇌ phosphate + UDP-N-acetyl-3-O-(1-carboxyvinyl)-D-glucosamine | cytosol | 2.5.1.7 | murA [WP_005679607.1] or HMPREF1061_RS01535 | -
UDPGALM: UDPgalactopyranose mutase | UDP-D-galactose(2-) → UDP-D-galacto-1,4-furanose | cytosol | 5.4.99.9 | glf [WP_032838477.1] or HMPREF1061_RS03915 | -

Genes: INE72_RS14165, HMPREF1061_RS15435, HMPREF1061_RS20470, metK, HMPREF1061_RS14595, HMPREF1061_RS15440, HMPREF1061_RS09920, INE72_RS19930, INE72_RS14160, nagA, HMPREF1061_RS13865, HMPREF1061_RS13860, HMPREF1061_RS01445, INE72_RS11350, HMPREF1061_RS15415, HMPREF1061_RS18075, INE72_RS20810, INE72_RS21935, INE72_RS20165, HMPREF1061_RS09075, HMPREF1061_RS15395, HMPREF1061_RS18355, HMPREF1061_RS00110, HMPREF1061_RS15400, HMPREF1061_RS02820, HMPREF1061_RS21635, HMPREF1061_RS15410, HMPREF1061_RS14600, galE, HMPREF1061_RS14490, HMPREF1061_RS02115, INE72_RS19455, HMPREF1061_RS14555, INE72_RS13425, HMPREF1061_RS20675, HMPREF1061_RS16120, nagB, wecB, HMPREF1061_RS02200, HMPREF1061_RS15185, lpxA, HMPREF1061_RS03765, HMPREF1061_RS20475, murA, HMPREF1061_RS01535, 997873.3.2289_5_4.peg, glf, HMPREF1061_RS03915